# Cardiolipin Biosynthesis CL(i-12:0/a-15:0/i-19:0/23:0) (SMP0544536)

Organism: Bos taurus
Category: Metabolite Pathway / Metabolic
Propagated by homology from SMP0363058

## Summary
Cardiolipin (CL) is an important component of the inner mitochondrial membrane where it constitutes about 20% of the total lipid composition. It is essential for the optimal function of numerous enzymes that are involved in mitochondrial energy metabolism (Wikipedia). Cardiolipin biosynthesis occurs mainly in the mitochondria, but there also exists an alternative synthesis route for CDP-diacylglycerol that takes place in the endoplasmic reticulum. This second route may supplement this pathway. All membrane-localized enzymes are coloured dark green in the image. First, dihydroxyacetone phosphate (or glycerone phosphate) from glycolysis is used by the cytosolic enzyme glycerol-3-phosphate dehydrogenase [NAD(+)] to synthesize sn-glycerol 3-phosphate. Second, the mitochondrial outer membrane enzyme glycerol-3-phosphate acyltransferase esterifies an acyl-group to the sn-1 position of sn-glycerol 3-phosphate to form 1-acyl-sn-glycerol 3-phosphate (lysophosphatidic acid or LPA). Third, the enzyme 1-acyl-sn-glycerol-3-phosphate acyltransferase converts LPA into phosphatidic acid (PA or 1,2-diacyl-sn-glycerol 3-phosphate) by esterifying an acyl-group to the sn-2 position of the glycerol backbone. PA is then transferred to the inner mitochondrial membrane to continue cardiolipin synthesis. Fourth, magnesium-dependent phosphatidate cytidylyltransferase catalyzes the conversion of PA into CDP-diacylglycerol. Fifth, CDP-diacylglycerol--glycerol-3-phosphate 3-phosphatidyltransferase synthesizes phosphatidylglycerophosphate (PGP). Sixth, phosphatidylglycerophosphatase and protein-tyrosine phosphatase dephosphorylates PGP to form phosphatidylglycerol (PG). Last, cardiolipin synthase catalyzes the synthesis of cardiolipin by transferring a phosphatidyl group from a second CDP-diacylglycerol to PG. It requires a divalent metal cation cofactor.

## Reactions among these elements
1. Dihydroxyacetone phosphate + NADH => Glycerol 3-phosphate + NAD; catalyst: Glycerol-3-phosphate dehydrogenase [NAD(+)], cytoplasmic (GPD1)
2. Isododecanoyl-CoA + Glycerol 3-phosphate => Coenzyme A + LysoPA(i-12:0/0:0); catalyst: Glycerol-3-phosphate acyltransferase
3. LysoPA(i-12:0/0:0) + Anteisopentadecanoyl-CoA => PA(i-12:0/a-15:0) + Coenzyme A; catalyst: 1-Acyl-sn-glycerol-3-phosphate acyltransferase epsilon
4. Cytidine triphosphate + PA(i-12:0/a-15:0) => Pyrophosphate + CDP-DG(i-12:0/a-15:0); catalyst: Phosphatidate cytidylyltransferase 2
5. CDP-DG(i-12:0/a-15:0) + Glycerol 3-phosphate => PGP(i-12:0/a-15:0) + Cytidine monophosphate; catalyst: CDP-diacylglycerol--glycerol-3-phosphate 3-phosphatidyltransferase, mitochondrial

## Proteins
Glycerol-3-phosphate dehydrogenase [NAD(+)], cytoplasmic (GPD1, Q5EA88); Glycerol-3-phosphate dehydrogenase [NAD(+)], cytoplasmic (GPD1, Q2HJE6); Phosphatidate cytidylyltransferase 2 (CDS2, A0JNC1); CDP-diacylglycerol--glycerol-3-phosphate 3-phosphatidyltransferase, mitochondrial (PGS1, Q2KJ28); Glycerol-3-phosphate acyltransferase; 1-Acyl-sn-glycerol-3-phosphate acyltransferase epsilon; Phosphatidylglycerophosphatase and protein-tyrosine phosphatase 1; Cardiolipin synthase

## Genes in the diagram
GPAM, AGPAT4, PTPMT1, CRLS1

## Metabolites
Anteisopentadecanoyl-CoA; CDP-DG(i-12:0/a-15:0); Coenzyme A; Cytidine monophosphate; Cytidine triphosphate; Dihydroxyacetone phosphate; Glycerol 3-phosphate; Hydrogen Ion; Isododecanoyl-CoA; LysoPA(i-12:0/0:0); NAD; NADH; PA(i-12:0/a-15:0); PG(16:0/16:0); PGP(i-12:0/a-15:0); Phosphate; Pyrophosphate; Water

## References
PMID 16305752, PMID 16276094, PMID 19393038